One subsystem of C_symbiosum (DriesClose/Validation-PaRMMoSaHN), a genome-scale metabolic model of an organism or community that the file does not name: 8 reactions and 6 genes.

1. 3alpha-Hydroxy-5beta-cholanate:NAD+ oxidoreductase, EC 1.1.1.52
   NAD + Lithocholate <=> H+ + NADH + 3-Oxo-5beta-cholanate  (cytosol)
   Genes: NOEMGP_04060 or NOEMGP_14435

2. BAI3OXO-OXRED-RXN, EC 1.3.1.115
   NAD + 3-dehydrocholoyl-CoA => H+ + NADH + 3-dehydro-delta4-choloyl-CoA  (cytosol)
   Genes: NOEMGP_05295 or NOEMGP_14020

3. 3,7,12-trioxo-5beta-cholanate dehydrogenase, EC 1.1.1.52
   NAD + Cholate <=> H+ + NADH + (5beta,7alpha,12alpha)-7,12-dihydroxy-3-oxocholan-24-oate  (cytosol)
   Genes: NOEMGP_04060 or NOEMGP_14435

4. 3-oxocholoyl-CoA 4-desaturase, EC 1.3.1.115
   NAD + 3-dehydrochenodeoxycholoyl-CoA <=> H+ + NADH + 7alpha-hydroxy-3-oxochol-4-en-24-oyl-CoA  (cytosol)
   Genes: NOEMGP_05295 or NOEMGP_14020

5. rxn43871_c0, EC 1.3.1.114
   H+ + NADH + 12-alpha-hydroxy-3 oxochol-4-enoate => NAD + (5beta,12alpha)-12-hydroxy-3-oxocholan-24-oate  (cytosol)
   Genes: NOEMGP_02280 or NOEMGP_03270

6. 3alpha-hydroxycholanate dehydrogenase (NAD+) utilizing DCA
   NAD + Deoxycholate <=> H+ + NADH + (5beta,12alpha)-12-hydroxy-3-oxocholan-24-oate  (cytosol)
   Genes: NOEMGP_04060 or NOEMGP_14435

7. 3-alpha hydroxysteroid dehydrogenase, NAD+ dependent, EC 1.1.1.52
   NAD [cytosol] + Cholate [extracellular space] <=> H+ [cytosol] + NADH [cytosol] + (5beta,7alpha,12alpha)-7,12-dihydroxy-3-oxocholan-24-oate [extracellular space]
   Genes: NOEMGP_04060 or NOEMGP_14435

8. 3-dehydro-bile acid Δ4,6-reductase, EC 1.3.1.114
   H+ + NADH + 3-oxochol-4-en-24-oate-c0 => NAD + 3-Oxo-5beta-cholanate  (cytosol)
   Genes: NOEMGP_02280 or NOEMGP_03270

Genes: NOEMGP_04060, NOEMGP_14435, NOEMGP_05295, NOEMGP_14020, NOEMGP_02280, NOEMGP_03270

Subsystem: bile acid 7alpha-dehydroxylation